# Cardiolipin Biosynthesis CL(22:5(4Z,7Z,10Z,13Z,16Z)/18:4(6Z,9Z,12Z,15Z)/16:1(9Z)/16:0) (SMP0327079)

Organism: Mus musculus
Category: Metabolite Pathway / Metabolic

## Summary
Cardiolipin (CL) is an important component of the inner mitochondrial membrane where it constitutes about 20% of the total lipid composition. It is essential for the optimal function of numerous enzymes that are involved in mitochondrial energy metabolism (Wikipedia). Cardiolipin biosynthesis occurs mainly in the mitochondria, but there also exists an alternative synthesis route for CDP-diacylglycerol that takes place in the endoplasmic reticulum. This second route may supplement this pathway. All membrane-localized enzymes are coloured dark green in the image. First, dihydroxyacetone phosphate (or glycerone phosphate) from glycolysis is used by the cytosolic enzyme glycerol-3-phosphate dehydrogenase [NAD(+)] to synthesize sn-glycerol 3-phosphate. Second, the mitochondrial outer membrane enzyme glycerol-3-phosphate acyltransferase esterifies an acyl-group to the sn-1 position of sn-glycerol 3-phosphate to form 1-acyl-sn-glycerol 3-phosphate (lysophosphatidic acid or LPA). Third, the enzyme 1-acyl-sn-glycerol-3-phosphate acyltransferase converts LPA into phosphatidic acid (PA or 1,2-diacyl-sn-glycerol 3-phosphate) by esterifying an acyl-group to the sn-2 position of the glycerol backbone. PA is then transferred to the inner mitochondrial membrane to continue cardiolipin synthesis. Fourth, magnesium-dependent phosphatidate cytidylyltransferase catalyzes the conversion of PA into CDP-diacylglycerol. Fifth, CDP-diacylglycerol--glycerol-3-phosphate 3-phosphatidyltransferase synthesizes phosphatidylglycerophosphate (PGP). Sixth, phosphatidylglycerophosphatase and protein-tyrosine phosphatase dephosphorylates PGP to form phosphatidylglycerol (PG). Last, cardiolipin synthase catalyzes the synthesis of cardiolipin by transferring a phosphatidyl group from a second CDP-diacylglycerol to PG. It requires a divalent metal cation cofactor.

## References
PMID 3027100, PMID 3755721, PMID 3015943, PMID 1721057, PMID 16682971, PMID 16141072